Organism: Homo sapiens
Category: Metabolite Pathway / Metabolic

Summary
A triglyceride (TG, triacylglycerol, TAG, or triacylglyceride) is an ester derived from glycerol and three fatty acids. Triglycerides are the main constituents of body fat in humans and other animals, as well as vegetable fat. They are also present in the blood to enable the bidirectional transference of adipose fat and blood glucose from the liver, and are a major component of human skin oils. (Wikipedia) De novo biosynthesis of triglycerides is also known as the phosphatidic acid pathway, and it is mainly associated with the liver and adipose tissue. All membrane-localized enzymes are coloured dark green in the image. First, dihydroxyacetone phosphate (or glycerone phosphate) from glycolysis is used by the cytosolic enzyme glycerol-3-phosphate dehydrogenase [NAD(+)] to synthesize sn-glycerol 3-phosphate. Second, the mitochondrial outer membrane enzyme glycerol-3-phosphate acyltransferase esterifies an acyl-group to the sn-1 position of sn-glycerol 3-phosphate to form 1-acyl-sn-glycerol 3-phosphate (lysophosphatidic acid or LPA). The next three steps are localized to the endoplasmic reticulum membrane. The enzyme 1-acyl-sn-glycerol-3-phosphate acyltransferase converts LPA into phosphatidic acid (1,2-diacyl-sn-glycerol 3-phosphate) by esterifying an acyl-group to the sn-2 position of the glycerol backbone. Next, magnesium-dependent phosphatidate phosphatase catalyzes the conversion of phosphatidic acid into diacylglycerol. Last, the enzyme diacylglycerol O-acyltransferase synthesizes triacylglycerol from diacylglycerol and a fatty acyl-CoA.

Proteins
Glycerol-3-phosphate acyltransferase 1, mitochondrial (GPAM, Q9HCL2); Glycerol-3-phosphate dehydrogenase [NAD(+)], cytoplasmic (GPD1, P21695); 1-acyl-sn-glycerol-3-phosphate acyltransferase alpha (AGPAT1, Q99943); Diacylglycerol O-acyltransferase 1 (DGAT1, O75907); Phosphatidate phosphatase LPIN1 (LPIN1, Q14693)

Metabolites
Anteisoheptadecanoyl-CoA; Coenzyme A; DG(20:0/a-17:0/0:0); Dihydroxyacetone phosphate; Eicosanoyl-CoA; Glycerol 3-phosphate; Heptadecanoyl-CoA; Hydrogen Ion; LPA(20:0/0:0); NAD; NADH; PA(20:0/a-17:0); Phosphate; TG(20:0/a-17:0/17:0); Water

Reactions
1. NADH + Dihydroxyacetone phosphate + Hydrogen Ion => NAD + Glycerol 3-phosphate; enzyme: Glycerol-3-phosphate dehydrogenase [NAD(+)], cytoplasmic (GPD1)
2. Eicosanoyl-CoA + Glycerol 3-phosphate => Coenzyme A + LPA(20:0/0:0); enzyme: Glycerol-3-phosphate acyltransferase 1, mitochondrial (GPAM)
3. Anteisoheptadecanoyl-CoA + LPA(20:0/0:0) => Coenzyme A + PA(20:0/a-17:0); enzyme: 1-acyl-sn-glycerol-3-phosphate acyltransferase alpha (AGPAT1)
4. Water + PA(20:0/a-17:0) => DG(20:0/a-17:0/0:0) + Phosphate; enzyme: Phosphatidate phosphatase LPIN1 (LPIN1)
5. Heptadecanoyl-CoA + DG(20:0/a-17:0/0:0) => Coenzyme A + TG(20:0/a-17:0/17:0); enzyme: Diacylglycerol O-acyltransferase 1 (DGAT1)

Linked pathways
Glycolysis via Dihydroxyacetone phosphate

References
PMID 18238778, PMID 21873652, PMID 16214399, PMID 8944226, PMID 24549054, PMID 7772607, PMID 14702039, PMID 17974005

Pathway: De Novo Triacylglycerol Biosynthesis TG(20:0/a-17:0/17:0) (SMP0033989, PW034891)